One subsystem of AAA028G02_SEED_model (celawson87/reverseEcology), a genome-scale metabolic model of an organism or community that the file does not name: 11 reactions and 7 genes.
The model file names no subsystems; reactions are grouped by the subsystem or pathway that their identifiers have in BiGG, VMH, KEGG or MetaCyc, so a group may be only a fragment of its pathway.

reaction | equation | compartment | EC | gene rule | PMID
GTP 7,8-8,9-dihydrolase | H2O + GTP => Formamidopyrimidine nucleoside triphosphate | cytosol_0 | 3.5.4.16 | AAA028G02_CDS_295 | -
Formamidopyrimidine nucleoside triphosphate 7,8-8,9-dihydrolase | H2O + Formamidopyrimidine nucleoside triphosphate <=> H+ + 2,5-Diaminopyrimidine nucleoside triphosphate + Formate | cytosol_0 | 3.5.4.16 | AAA028G02_CDS_295 | -
GTP 7,8-8,9-dihydrolase | 2,5-Diaminopyrimidine nucleoside triphosphate <=> 2,5-Diamino-6-(5'-triphosphoryl-3',4'-trihydroxy-2'-oxopentyl)- amino-4-oxopyrimidine | cytosol_0 | 6.-.-.- | AAA028G02_CDS_295 | -
2-Amino-4-hydroxy-6-(erythro-1,2,3-trihydroxypropyl) | 2,5-Diamino-6-(5'-triphosphoryl-3',4'-trihydroxy-2'-oxopentyl)- amino-4-oxopyrimidine => H2O + 7,8-Dihydroneopterin 3'-triphosphate | cytosol_0 | 3.5.4.16 | AAA028G02_CDS_295 | -
2-Amino-4-hydroxy-6-(D-erythro-1,2,3-trihydroxypropyl)-7,8- | Dihydroneopterin <=> 6-hydroxymethyl dihydropterin + Glycolaldehyde | cytosol_0 | 4.1.2.25 | AAA028G02_CDS_293 | -
2-Amino-4-hydroxy-6-hydroxymethyl-7,8-dihydropteridine:4- | 6-hydroxymethyl dihydropterin + ABEE <=> Dihydropteroate + H2O | cytosol_0 | 2.5.1.15 | AAA028G02_CDS_294 | -
7,8-dihydropteroate:L-glutamate ligase (ADP-forming) | Dihydropteroate + ATP + L-Glutamate => H+ + Dihydrofolate + Phosphate + ADP | cytosol_0 | 6.3.2.17 | AAA028G02_CDS_702 and AAA028G02_CDS_702 | -
ATP:2-amino-4-hydroxy-6-hydroxymethyl-7,8-dihydropteridine | 6-hydroxymethyl dihydropterin + ATP <=> AMP + 2-Amino-4-hydroxy-6-hydroxymethyl-7-8-dihydropteridinediphosphate | cytosol_0 | 2.7.6.3 | AAA028G02_CDS_292 | -
2-Amino-4-hydroxy-6-hydroxymethyl-7,8-dihydropteridine- | 2-Amino-4-hydroxy-6-hydroxymethyl-7-8-dihydropteridinediphosphate + ABEE => Dihydropteroate + PPi | cytosol_0 | 2.5.1.15 | AAA028G02_CDS_294 | -
chorismate:L-glutamine aminotransferase | L-Glutamine + Chorismate <=> ADC + L-Glutamate | cytosol_0 | 2.6.1.85 | AAA028G02_CDS_892 or AAA028G02_CDS_595 or AAA028G02_CDS_595 | -
Tetrahydrofolate:L-glutamate gamma-ligase (ADP-forming) | ATP + Tetrahydrofolate + L-Glutamate => H+ + Phosphate + THF-L-glutamate + ADP | cytosol_0 | 6.3.2.17 | AAA028G02_CDS_702 and AAA028G02_CDS_702 | -

Subsystem: Folate biosynthesis